One subsystem of P3_C3 (Mvgnu/glyclact), a genome-scale metabolic model of an organism or community that the file does not name: 5 reactions and 1 gene.
The model file names no subsystems; reactions are grouped by the subsystem or pathway that their identifiers have in BiGG, VMH, KEGG or MetaCyc, so a group may be only a fragment of its pathway.

- H+ + 2 Nicotinamide adenine dinucleotide - reduced + 2 4 6 Trinitrotoluene -> 4 Hydroxylamino 2 6 dinitrotoluene + H2O + 2 Nicotinamide adenine dinucleotide in the cytosol. TNT nitroreductase 4 Hydroxylamino 2 6 dinitrotoluene, encoded by POJMIMBI_02165.
- 4 Hydroxylamino 2 6 dinitrotoluene + 2 4 6 trinitrotoluene Meisenheimer dihydride complex -> N N bis 3 5 dinitrotolyl amine + H2O + Nitrite in the cytosol. 2 4 6 dinitrotoluene meisenheimer dihydrideTNT derived hydroxylamines condensation, spontaneous (no gene).
- N N bis 3 5 dinitrotolyl amine [cytosol] + H+ [periplasm] -> N N bis 3 5 dinitrotolyl amine [extracellular space] + H+ [cytosol]. N N bis 3 5 dinitrotolyl  amine extrusion pump, no gene assigned.
- H+ + Nicotinamide adenine dinucleotide phosphate - reduced + 2 2 4 6 Trinitrotoluene -> Nicotinamide adenine dinucleotide phosphate + 2 2 4 6 Trinitrotoluene Meisenheimer monohydride complex in the cytosol. TNT nitroreductase Meisenheimer monohydride complex forming, no gene assigned.
- H+ + Nicotinamide adenine dinucleotide phosphate - reduced + 2 2 4 6 Trinitrotoluene Meisenheimer monohydride complex -> Nicotinamide adenine dinucleotide phosphate + 2 2 4 6 trinitrotoluene Meisenheimer dihydride complex in the cytosol. TNT nitroreductase Meisenheimer dihydride complex forming, no gene assigned.

Subsystem: Xenobiotic tolerance